MJR8396C (wtscott31/megasphaera-mjr8396c-gem): L-arginine biosynthesis III (via N-acetyl-L-citrulline)
Organism: an organism or community that the file does not name
8 reactions and 7 genes.

reaction | equation | compartment | EC | gene rule | PMID
rxn00414_c0: hydrogen-carbonate:L-glutamine amido-ligase (ADP-forming, carbamate-phosphorylating) | H2O + 2 ATP + L-Glutamine + H2CO3 → Phosphate + 2 H+ + 2 ADP + L-Glutamate + Carbamoylphosphate | cytosol | 6.3.5.5 | KQ958144_1_45 and KQ958144_1_46 | -
rxn00192_c0: Acetyl-CoA:L-glutamate N-acetyltransferase | L-Glutamate + Acetyl-CoA → H+ + CoA + N-Acetyl-L-glutamate | cytosol | 2.3.1.1 | KQ958155_1_43 | -
rxn01917_c0: ATP:N-acetyl-L-glutamate 5-phosphotransferase | ATP + N-Acetyl-L-glutamate ⇌ ADP + n-acetylglutamyl-phosphate | cytosol | 2.7.2.8 | KQ958144_1_51 | -
rxn02465_c0: N-acetyl-L-glutamate-5-semialdehyde:NADP+ 5-oxidoreductase (phosphrylating) | Phosphate + NADP + 2-Acetamido-5-oxopentanoate ⇌ H+ + NADPH + n-acetylglutamyl-phosphate | cytosol | 1.2.1.38 | KQ958144_1_49 | -
rxn01637_c0: N2-Acetyl-L-ornithine:2-oxoglutarate aminotransferase | 2-Oxoglutarate + N-Acetylornithine ⇌ L-Glutamate + 2-Acetamido-5-oxopentanoate | cytosol | 2.6.1.11 | KQ958144_1_52 | -
rxn01434_c0: L-Citrulline:L-aspartate ligase (AMP-forming) | ATP + L-Aspartate + Citrulline → PPi + 2 H+ + AMP + L-Argininosuccinate | cytosol | 6.3.4.5 | KQ958155_1_44 | -
rxn00802_c0: 2-(Nomega-L-arginino)succinate arginine-lyase (fumarate-forming) | L-Argininosuccinate ⇌ Fumarate + L-Arginine | cytosol | 4.3.2.1 | KQ958155_1_43 | -
rxn07456_c0: rxn07456 | NH3 + 2 ATP + H2CO3 → Phosphate + 2 H+ + 2 ADP + Carbamoylphosphate | cytosol | 6.3.5.5 | KQ958144_1_45 and KQ958144_1_46 | -

Genes: KQ958155_1_43, KQ958144_1_45, KQ958144_1_46, KQ958155_1_44, KQ958144_1_52, KQ958144_1_51, KQ958144_1_49